One subsystem of Methylococcus_capsulatus_str._Bath_SEED_model (yw595/SEED), a genome-scale metabolic model of Methylococcus capsulatus str. Bath: 5 reactions and 3 genes.

- H2O + GTP => Formamidopyrimidine nucleoside triphosphate in the cytosol. GTP 7,8-8,9-dihydrolase (EC 3.5.4.16), encoded by (peg.1291) or (peg.2259).
- H2O + Formamidopyrimidine nucleoside triphosphate <=> Formate + H+ + 2,5-Diaminopyrimidine nucleoside triphosphate in the cytosol. Formamidopyrimidine nucleoside triphosphate 7,8-8,9-dihydrolase (EC 3.5.4.16), encoded by (peg.1291) or (peg.2259).
- 2,5-Diaminopyrimidine nucleoside triphosphate <=> 2,5-Diamino-6-(5'-triphosphoryl-3',4'-trihydroxy-2'-oxopentyl)- amino-4-oxopyrimidine in the cytosol. GTP 7,8-8,9-dihydrolase (EC 3.5.4.16), encoded by (peg.1291) or (peg.2259).
- 2,5-Diamino-6-(5'-triphosphoryl-3',4'-trihydroxy-2'-oxopentyl)- amino-4-oxopyrimidine => H2O + 7,8-Dihydroneopterin 3'-triphosphate in the cytosol. 2-Amino-4-hydroxy-6-(erythro-1,2,3-trihydroxypropyl) (EC 3.5.4.16), encoded by (peg.1291) or (peg.2259).
- 4a-Hydroxytetrahydrobiopterin <=> H2O + Dihydrobiopterin in the cytosol. 4a-hydroxytetrahydrobiopterin hydro-lyase (EC 4.2.1.96), encoded by peg.982.

Subsystem: Pterin biosynthesis